Pathway: Arginine biosynthesis - Arthrobacter sp. 7749
KEGG pathway artq00220
Organism: Arthrobacter sp. 7749 (Prokaryotes > Bacteria > Actinomycetota > Arthrobacter)
Projected from a reference pathway through KEGG orthologs, so not all of it need apply to this organism.
Class: Metabolism > Amino acid metabolism

Ornithine biosynthesis, glutamate => ornithine (module M00028, complete in this genome):
(1) L-Glutamate => N-Acetyl-L-glutamate. Acetyl-CoA + L-Glutamate <=> CoA + N-Acetyl-L-glutamate (R00259, EC 2.3.1.1). Catalysed by amino-acid N-acetyltransferase: CGQ24_18560; glutamate N-acetyltransferase / amino-acid N-acetyltransferase: CGQ24_13345; N-acetylglutamate synthase: CGQ24_08605.
(2) N-Acetyl-L-glutamate => N-Acetyl-L-glutamate 5-phosphate. ATP + N-Acetyl-L-glutamate <=> ADP + N-Acetyl-L-glutamate 5-phosphate (R02649, EC 2.7.2.8). Catalysed by acetylglutamate kinase: argB (CGQ24_13340).
(3) N-Acetyl-L-glutamate 5-phosphate => N-Acetyl-L-glutamate 5-semialdehyde. N-Acetyl-L-glutamate 5-semialdehyde + Orthophosphate + NADP+ <=> N-Acetyl-L-glutamate 5-phosphate + NADPH + H+ (R03443, EC 1.2.1.38). Catalysed by N-acetyl-gamma-glutamyl-phosphate reductase: CGQ24_13350.
(4) N-Acetyl-L-glutamate 5-semialdehyde => N-Acetylornithine. N-Acetylornithine + 2-Oxoglutarate <=> N-Acetyl-L-glutamate 5-semialdehyde + L-Glutamate (R02283, EC 2.6.1.11). Catalysed by acetylornithine/N-succinyldiaminopimelate aminotransferase: argD (CGQ24_13335).
(5) N-Acetylornithine => L-Ornithine. N-Acetylornithine + H2O <=> Acetate + L-Ornithine (R00669, EC 3.5.1.16). Catalysed by acetylornithine deacetylase: argE (CGQ24_11240). Alternatively: N-Acetylornithine + L-Glutamate <=> L-Ornithine + N-Acetyl-L-glutamate (R02282, EC 2.3.1.35). Catalysed by glutamate N-acetyltransferase / amino-acid N-acetyltransferase: CGQ24_13345.

Arginine biosynthesis, ornithine => arginine (module M00844, complete in this genome):
(1) Carbamoyl phosphate + L-Ornithine => L-Citrulline. Carbamoyl phosphate + L-Ornithine <=> Orthophosphate + L-Citrulline (R01398, EC 2.1.3.3). Catalysed by ornithine carbamoyltransferase: argF (CGQ24_13330).
(2) L-Citrulline + L-Aspartate => N-(L-Arginino)succinate. ATP + L-Citrulline + L-Aspartate <=> AMP + Diphosphate + N-(L-Arginino)succinate (R01954, EC 6.3.4.5). Catalysed by argininosuccinate synthase: CGQ24_08370.
(3) N-(L-Arginino)succinate => L-Arginine + Fumarate. N-(L-Arginino)succinate <=> Fumarate + L-Arginine (R01086, EC 4.3.2.1). Catalysed by argininosuccinate lyase: argH (CGQ24_13290).

Ornithine-ammonia cycle (module M00978, partly present):
(1) Ammonia => L-Glutamine. ATP + L-Glutamate + Ammonia <=> ADP + Orthophosphate + L-Glutamine (R00253, EC 6.3.1.2). Catalysed by glutamine synthetase: glnA (CGQ24_07895), glnA (CGQ24_07910), CGQ24_16175.
(2) L-Glutamine => Carbamoyl phosphate. 2 ATP + L-Glutamine + HCO3- + H2O <=> 2 ADP + Orthophosphate + L-Glutamate + Carbamoyl phosphate (R00575, EC 6.3.5.5). Catalysed by carbamoyl-phosphate synthase large subunit: carB (CGQ24_09785); carbamoyl-phosphate synthase small subunit: CGQ24_09780.
(3) Carbamoyl phosphate => L-Citrulline. Reaction R01398 (argF), as in step 1 of module M00844.
(4) L-Citrulline => N-(L-Arginino)succinate. Reaction R01954 (CGQ24_08370), as in step 2 of module M00844.
(5) N-(L-Arginino)succinate => L-Arginine. Reaction R01086 (argH), as in step 3 of module M00844.
(6) L-Arginine => CO2 + Ammonia. Reaction R13308. No gene is listed for this step.

Further reactions:
* N-Acetyl-L-citrulline => L-Citrulline. N-Acetyl-L-citrulline + H2O <=> Acetate + L-Citrulline (R09107, EC 3.5.1.16). Catalysed by acetylornithine deacetylase: argE.
* L-Glutamate <=> Ammonia. L-Glutamate + NAD+ + H2O <=> 2-Oxoglutarate + Ammonia + NADH + H+ (R00243, EC 1.4.1.2). Catalysed by glutamate dehydrogenase: CGQ24_07725.
* L-Glutamate <=> Ammonia. L-Glutamate + NADP+ + H2O <=> 2-Oxoglutarate + Ammonia + NADPH + H+ (R00248, EC 1.4.1.4). Catalysed by glutamate dehydrogenase (NADP+): CGQ24_05685.
* L-Glutamine => Ammonia. L-Glutamine + H2O <=> L-Glutamate + Ammonia (R00256, EC 3.5.1.2, 6.3.5.5). Catalysed by glutaminase: glsA (CGQ24_16080); carbamoyl-phosphate synthase large subunit: carB; carbamoyl-phosphate synthase small subunit: CGQ24_09780; phosphoribosylformylglycinamidine synthase subunit PurQ / glutaminase: CGQ24_17830.
* Urea => Ammonia + HCO3-. Urea + 2 H2O <=> HCO3- + 2 Ammonia (R13420, EC 3.5.1.5). Catalysed by urease subunit alpha: ureC (CGQ24_18205); urease subunit beta: CGQ24_18210; urease subunit gamma: CGQ24_18215.
* 2-Oxoglutarate => L-Glutamate. L-Alanine + 2-Oxoglutarate <=> Pyruvate + L-Glutamate (R00258, EC 2.6.1.2). Catalysed by alanine-synthesizing transaminase: CGQ24_13195.
* 2-Oxoglutarate => L-Glutamate. L-Aspartate + 2-Oxoglutarate <=> Oxaloacetate + L-Glutamate (R00355, EC 2.6.1.1). Catalysed by aspartate aminotransferase: CGQ24_06500.

Modules complete in this genome:
* Ornithine biosynthesis, glutamate => ornithine (M00028)
* Arginine biosynthesis, ornithine => arginine (M00844)
